Cardiolipin Biosynthesis CL(8:0/11:0/i-12:0/a-15:0) (SMP0670889)

Organism: Rattus norvegicus
Category: Metabolite Pathway / Metabolic
Propagated by homology from SMP0228604

Summary
Cardiolipin (CL) is an important component of the inner mitochondrial membrane where it constitutes about 20% of the total lipid composition. It is essential for the optimal function of numerous enzymes that are involved in mitochondrial energy metabolism (Wikipedia). Cardiolipin biosynthesis occurs mainly in the mitochondria, but there also exists an alternative synthesis route for CDP-diacylglycerol that takes place in the endoplasmic reticulum. This second route may supplement this pathway. All membrane-localized enzymes are coloured dark green in the image. First, dihydroxyacetone phosphate (or glycerone phosphate) from glycolysis is used by the cytosolic enzyme glycerol-3-phosphate dehydrogenase [NAD(+)] to synthesize sn-glycerol 3-phosphate. Second, the mitochondrial outer membrane enzyme glycerol-3-phosphate acyltransferase esterifies an acyl-group to the sn-1 position of sn-glycerol 3-phosphate to form 1-acyl-sn-glycerol 3-phosphate (lysophosphatidic acid or LPA). Third, the enzyme 1-acyl-sn-glycerol-3-phosphate acyltransferase converts LPA into phosphatidic acid (PA or 1,2-diacyl-sn-glycerol 3-phosphate) by esterifying an acyl-group to the sn-2 position of the glycerol backbone. PA is then transferred to the inner mitochondrial membrane to continue cardiolipin synthesis. Fourth, magnesium-dependent phosphatidate cytidylyltransferase catalyzes the conversion of PA into CDP-diacylglycerol. Fifth, CDP-diacylglycerol--glycerol-3-phosphate 3-phosphatidyltransferase synthesizes phosphatidylglycerophosphate (PGP). Sixth, phosphatidylglycerophosphatase and protein-tyrosine phosphatase dephosphorylates PGP to form phosphatidylglycerol (PG). Last, cardiolipin synthase catalyzes the synthesis of cardiolipin by transferring a phosphatidyl group from a second CDP-diacylglycerol to PG. It requires a divalent metal cation cofactor.

References
PMID 15057822, PMID 22673903, PMID 15489334, PMID 15632090